Reactions with no subsystem in Klebsiella pneumoniae subsp pneumoniae WGLW1
Subsystem of AGORA2 Klebsiella pneumoniae subsp pneumoniae WGLW1, a genome-scale metabolic model of Klebsiella pneumoniae subsp pneumoniae WGLW1, version 2.01. It holds 1 reaction.

reaction | equation | compartment | EC | gene rule | PMID
bio1 | 0.0030965 10-Formyltetrahydrofolate + 0.0030965 2-Demethylmenaquinone 8 + 0.0030965 5-Methyltetrahydrofolate + 0.0030965 acyl carrier protein + 0.025011 Peptidoglycan polymer (n subunits) + 0.0030965 Adenosylcobalamin + 0.42793 L-alanine + 0.0030965 S-Adenosyl-L-methionine + 0.2467 L-arginine + 0.20083 L-asparagine + 0.20083 L-aspartate + 40.1102 ATP + 0.0030965 calcium(2+) + 0.0030965 Chloride + 0.010648 cardiolipin (tetraoctadecanoyl, n-C18:0) + 0.010648 cardiolipin (14-methyl-hexadecanoyl, anteiso-C17) + 0.010648 cardiolipin (15-methyl-hexadecanoyl, iso-C17) + 0.0030965 Coenzyme A + 0.0030965 Co2+ + 0.025011 core oligosaccharide lipid A + 0.084104 CTP + 0.0030965 Cu2+ + 0.076147 L-cysteine + 0.013617 dATP + 0.018422 dCTP + 0.018422 dGTP + DNA replication + 0.02504 dTDP-L-rhamnose + 0.013617 dTTP + 0.0030965 Flavin adenine dinucleotide oxidized + 0.0030965 Fe2+ + 0.0030965 Fe3+ + 0.21909 L-glutamine + 0.21909 L-glutamate + 0.50987 Glycine + 0.0030965 Reduced glutathione + 0.13541 GTP + 35.5403 Water + 0.079264 L-histidine + 0.2418 L-isoleucine + 0.0030965 potassium + 0.02504 KDO(2)-lipid IV(A) with laurate + 0.37539 L-leucine + 0.28544 L-lysine + 0.1278 L-methionine + 0.0030965 magnesium + 0.0030965 Mn2+ + 0.0030965 Menaquinone 8 + 0.0030965 Nicotinamide adenine dinucleotide + 0.0030965 Nicotinamide adenine dinucleotide phosphate + 0.010648 phosphatidylethanolamine (dioctadecanoyl, n-C18:0) + 0.010648 Phosphatidylethanolamine (14-methyl-hexadecanoyl, anteiso-C17) + 0.010648 Phosphatidylethanolamine (15-methyl-hexadecanoyl, iso-C17) + 0.010648 Phosphatidylglycerol (dioctadecanoyl, n-C18:0) + 0.010648 Phosphatidylglycerol (14-methyl-hexadecanoyl, anteiso-C17) + 0.010648 Phosphatidylglycerol (15-methyl-hexadecanoyl, iso-C17) + 0.15452 L-phenylalanine + 0.0030965 Protoheme + 0.18435 L-proline + Protein biosynthesis + 0.0030965 Putrescine + 0.0030965 Pyridoxal 5-phosphate + 0.0030965 Ubiquinone-8 + 0.0030965 Riboflavin + RNA transcription + 0.17946 L-serine + 0.0030965 Siroheme + 0.0030965 sulfate + 0.0030965 Spermidine + 0.0030965 5,6,7,8-Tetrahydrofolate + 0.0030965 Thiamine diphosphate + 0.21107 L-threonine + 0.047202 L-tryptophan + 0.12068 L-tyrosine + 0.025011 Undecaprenyl diphosphate + 0.090832 UTP + 0.35223 L-valine + 0.0030965 Zinc => 0.025011 Peptidoglycan polymer (n-1 subunits) + 40 ADP + 0.0030965 apoprotein + Produced biomass + 0.0030965 Cobinamide + 0.0030965 5,6-Dimethylbenzimidazole + 40 proton + 39.9969 hydrogenphosphate + 0.4846 Diphosphate | cytoplasm | - | - | -